Lysine degradation in [Eubacterium] sp. 2789STDY5834909 (metagenomic species pangenome msp_0674)
Subsystem of Gut microbiome atlas model msp_0674, a genome-scale metabolic model of [Eubacterium] sp. 2789STDY5834909 (metagenomic species pangenome msp_0674). It holds 3 reactions.
The model file names no subsystems; reactions are grouped by the subsystem or pathway that their identifiers have in BiGG, VMH, KEGG or MetaCyc, so a group may be only a fragment of its pathway.

1. L-Lysine carboxy-lyase (rxn00322), EC 4.1.1.18
   L-Lysine + H+ → CO2 + Cadaverine  (cytosol)

2. Butanoyl-CoA:(acceptor) 2,3-oxidoreductase (rxn00868), EC 1.3.1.44, 1.3.99.2
   NADH + H+ + Crotonyl-CoA → NAD + Butyryl-CoA  (cytosol)

3. 4-Trimethylammoniobutanal:NAD+ 1-oxidoreductase (rxn02350), EC 1.2.1.3, 1.2.1.47
   H2O + NAD + 4-Trimethylammoniobutanal → NADH + 2 H+ + gamma-butyrobetaine  (cytosol)